N-glycan metabolism in Homo sapiens
Subsystem of blankName (saracardoso/Metabolic_Models), a genome-scale metabolic model of Homo sapiens. It holds 84 reactions and 69 genes.

1. MAR07274, EC 2.4.1.258
   dolichyl-phosphate-D-mannose + G00006 → dolichyl-phosphate + G10595 + H+  (endoplasmic reticulum)
   Genes: ALG3
   KEGG R06258; MetaNetX MNXR110092

2. MAR07261, EC 2.4.1.256
   dolichyl-phosphate + H2O → dolichol + Pi  (endoplasmic reticulum)
   Genes: ALG10
   KEGG R04861; MetaNetX MNXR109172, MNXR97724

3. Dolichol Diffusion, Human (Uterus), EC 3.6.1.43
   dolichol [endoplasmic reticulum] ⇌ dolichol [cytosol]
   MetaNetX MNXR97704

4. MAR07263, EC 2.7.1.108
   CTP + dolichol → CDP + dolichyl-phosphate + H+  (cytosol)
   Genes: DOLK
   KEGG R01018; MetaNetX MNXR106791

5. MAR07264, EC 2.7.8.15
   dolichyl-phosphate + UDP-N-acetylglucosamine → N-acetyl-D-glucosaminyldiphosphodolichol + UMP  (cytosol)
   Genes: DPAGT1
   KEGG R05969; MetaNetX MNXR106786

6. MAR07265, EC 2.4.1.141
   N-acetyl-D-glucosaminyldiphosphodolichol + UDP-N-acetylglucosamine → H+ + N,N-chitobiosyldiphosphodolichol + UDP  (cytosol)
   Genes: ALG13 or ALG14
   KEGG R05970; MetaNetX MNXR100208

7. MAR07266, EC 2.4.1.142
   GDP-mannose + N,N-chitobiosyldiphosphodolichol → beta-D-mannosyldiacetylchitobiosyldiphosphodolichol + GDP + H+  (cytosol)
   Genes: ALG1
   KEGG R05972; MetaNetX MNXR108930

8. MAR07267, EC 2.4.1.132
   beta-D-mannosyldiacetylchitobiosyldiphosphodolichol + GDP-mannose → alpha-D-mannosyl-beta-D-mannosyl-diacetylchitobiosyldiphosphodolichol + GDP + H+  (cytosol)
   Genes: ALG2
   KEGG R05002; MetaNetX MNXR109280

9. MAR07268, EC 2.4.1.257
   alpha-D-mannosyl-beta-D-mannosyl-diacetylchitobiosyldiphosphodolichol + GDP-mannose → G00005 + GDP + H+  (cytosol)
   Genes: ALG2
   KEGG R06238; MetaNetX MNXR110084

10. MAR07269, EC 2.4.1.131
   G00005 + GDP-mannose → G10526 + GDP + H+  (cytosol)
   Genes: ALG11
   KEGG R06127; MetaNetX MNXR110030

11. MAR07270, EC 2.4.1.131
   G10526 + GDP-mannose → G00006 + GDP + H+  (cytosol)
   Genes: ALG11
   KEGG R06128; MetaNetX MNXR110031

12. MAR07271, EC 2.4.1.83
   dolichyl-phosphate + GDP-mannose → dolichyl-phosphate-D-mannose + GDP  (cytosol)
   Genes: (DPM1 and DPM2 and DPM3) or ALG12
   KEGG R01009; MetaNetX MNXR106788

13. UDPglucose:Dolichyl-Phosphate Beta-D-Glucosyltransferase (Liver), EC 2.4.1.117
   dolichyl-phosphate + UDP-glucose → UDP + dolichyl-D-glucosyl-phosphate  (cytosol)
   Genes: ALG5
   Evidence: PMID 8280060
   MetaNetX MNXR105050

14. Dolichyl Beta-D-Glucosyl Phosphate Flippase (Liver)
   dolichyl-D-glucosyl-phosphate [cytosol] → dolichyl-D-glucosyl-phosphate [endoplasmic reticulum]
   Evidence: PMID 12137737
   MetaNetX MNXR97697

15. MAR07279, EC 2.4.1.267
   dolichyl-D-glucosyl-phosphate + G00007 → dolichyl-phosphate + G10598 + H+  (endoplasmic reticulum)
   Genes: ALG6
   KEGG R06262; MetaNetX MNXR110096

16. MAR07278, EC 2.4.1.117
   dolichyl-phosphate + UDP-glucose → dolichyl-D-glucosyl-phosphate + UDP  (endoplasmic reticulum)
   Genes: ALG5
   KEGG R01005; MetaNetX MNXR106784

17. MAR07280, EC 2.4.1.265
   dolichyl-D-glucosyl-phosphate + G10598 → dolichyl-phosphate + G10599 + H+  (endoplasmic reticulum)
   Genes: ALG8
   KEGG R06263; MetaNetX MNXR110097

18. MAR07281, EC 2.4.1.256
   dolichyl-D-glucosyl-phosphate + G10599 → (Glc)3 (GlcNAc)2 (Man)9 (PP-Dol)1 + dolichyl-phosphate + H+  (endoplasmic reticulum)
   Genes: ALG10 or ALG10B or ALG8
   KEGG R06264; MetaNetX MNXR110098

19. MAR07285, EC 2.4.99.18
   (Glc)3 (GlcNAc)2 (Man)9 (PP-Dol)1 + [protein]-L-asparagine → (alpha-D-Glucosyl)3-(alpha-D-mannosyl)8-beta-D-mannosyl-diacetylchitobiosyl-L-asparagine (protein) + dolichyl-diphosphate + H+  (endoplasmic reticulum)
   Genes: (RPN2 and DAD1 and STT3A and RPN1 and DDOST) or (TUSC3 and RPN2 and DAD1 and STT3B and RPN1 and DDOST)
   MetaNetX MNXR97691

20. MAR07286, EC 3.2.1.106
   (alpha-D-Glucosyl)3-(alpha-D-mannosyl)8-beta-D-mannosyl-diacetylchitobiosyl-L-asparagine (protein) + H2O → (alpha-D-Glucosyl)2-(alpha-D-mannosyl)8-beta-D-mannosyl-diacetylchitobiosyl-L-asparagine (protein) + glucose  (endoplasmic reticulum)
   Genes: MOGS
   MetaNetX MNXR101502

21. MAR07287, EC 3.2.1.84
   (alpha-D-Glucosyl)2-(alpha-D-mannosyl)8-beta-D-mannosyl-diacetylchitobiosyl-L-asparagine (protein) + H2O → (alpha-D-Glucosyl)-(alpha-D-mannosyl)8-beta-D-mannosyl-diacetylchitobiosyl-L-asparagine (protein) + glucose  (endoplasmic reticulum)
   Genes: GANAB
   MetaNetX MNXR101506

22. MAR07288
   (alpha-D-Glucosyl)-(alpha-D-mannosyl)8-beta-D-mannosyl-diacetylchitobiosyl-L-asparagine (protein) + H2O → glucosyl-(alpha-D-mannosyl)7-beta-D-mannosyl-diacetylchitobiosyl-L-asparagine, isoform C (protein) + mannose  (endoplasmic reticulum)
   MetaNetX MNXR101381

23. MAR07291, EC 3.2.1.113
   glucosyl-(alpha-D-mannosyl)7-beta-D-mannosyl-diacetylchitobiosyl-L-asparagine, isoform C (protein) + H2O → glucosyl-(alpha-D-mannosyl)6-beta-D-mannosyl-diacetylchitobiosyl-L-asparagine (protein) + mannose  (endoplasmic reticulum)
   Genes: MAN1A1 or MAN1C1 or MAN1B1 or MAN1A2
   MetaNetX MNXR101378

24. MAR07289, EC 3.2.1.113
   (alpha-D-Glucosyl)-(alpha-D-mannosyl)8-beta-D-mannosyl-diacetylchitobiosyl-L-asparagine (protein) + H2O → glucosyl-(alpha-D-mannosyl)7-beta-D-mannosyl-diacetylchitobiosyl-L-asparagine, isoform B (protein) + mannose  (endoplasmic reticulum)
   Genes: MAN1A1 or MAN1C1 or MAN1B1 or MAN1A2
   MetaNetX MNXR101379

25. MAR07292
   glucosyl-(alpha-D-mannosyl)7-beta-D-mannosyl-diacetylchitobiosyl-L-asparagine, isoform B (protein) + H2O → glucosyl-(alpha-D-mannosyl)6-beta-D-mannosyl-diacetylchitobiosyl-L-asparagine (protein) + mannose  (endoplasmic reticulum)
   MetaNetX MNXR101380 Closed in the default model.

26. MAR07290
   (alpha-D-Glucosyl)-(alpha-D-mannosyl)8-beta-D-mannosyl-diacetylchitobiosyl-L-asparagine (protein) + H2O → (alpha-D-mannosyl)8-beta-D-mannosyl-diacetylchitobiosyl-L-asparagine (protein) + glucose  (endoplasmic reticulum)
   MetaNetX MNXR101511

27. MAR07293, EC 3.2.1.113
   (alpha-D-mannosyl)8-beta-D-mannosyl-diacetylchitobiosyl-L-asparagine (protein) + H2O → (alpha-D-mannosyl)7-beta-D-mannosyl-diacetylchitobiosyl-L-asparagine, isoform B (protein) + mannose  (endoplasmic reticulum)
   Genes: MAN1A1 or MAN1C1 or MAN1B1 or MAN1A2
   MetaNetX MNXR101652

28. MAR08691
   dolichyl-diphosphate + H2O → dolichyl-phosphate + H+ + Pi  (endoplasmic reticulum)
   Genes: DOLPP1
   KEGG R01004; MetaNetX MNXR106783

29. MAR08692
   dolichyl-D-glucosyl-phosphate + H2O → dolichyl-phosphate + glucose + H+  (endoplasmic reticulum)
   MetaNetX MNXR97703 Closed in the default model.

30. MAR07275, EC 2.4.1.259
   dolichyl-phosphate-D-mannose + G10595 → dolichyl-phosphate + G10596 + H+  (endoplasmic reticulum)
   Genes: (DPM1 and DPM2 and DPM3) or ALG9
   KEGG R06259; MetaNetX MNXR110093

31. MAR07276, EC 2.4.1.260
   dolichyl-phosphate-D-mannose + G10596 → dolichyl-phosphate + G10597 + H+  (endoplasmic reticulum)
   Genes: ALG12 or ALG3
   KEGG R06260; MetaNetX MNXR110094

32. MAR07277, EC 2.4.1.261
   dolichyl-phosphate-D-mannose + G10597 → dolichyl-phosphate + G00007 + H+  (endoplasmic reticulum)
   Genes: ALG9
   KEGG R06261; MetaNetX MNXR110095

33. MAR07301
   (alpha-D-Glucosyl)3-(alpha-D-mannosyl)8-beta-D-mannosyl-diacetylchitobiosyl-L-asparagine (protein) + 4 H2O → (alpha-D-mannosyl)7-beta-D-mannosyl-diacetylchitobiosyl-L-asparagine, isoform A (protein) + 3 glucose + mannose  (Golgi apparatus)
   MetaNetX MNXR97928 Closed in the default model.

34. MAR07310, EC 3.2.1.113
   (alpha-D-mannosyl)7-beta-D-mannosyl-diacetylchitobiosyl-L-asparagine, isoform A (protein) + H2O → (alpha-D-mannosyl)6-beta-D-mannosyl-diacetylchitobiosyl-L-asparagine (protein) (A) + mannose  (Golgi apparatus)
   Genes: MAN1A1 or MAN1C1 or MAN1B1 or MAN1A2
   MetaNetX MNXR101646

35. MAR07315, EC 3.2.1.113
   (alpha-D-mannosyl)6-beta-D-mannosyl-diacetylchitobiosyl-L-asparagine (protein) (A) + H2O → (alpha-D-mannosyl)5-beta-D-mannosyl-diacetylchitobiosyl-L-asparagine (protein) (C) + mannose  (Golgi apparatus)
   Genes: MAN1A1 or MAN1C1 or MAN1B1 or MAN1A2
   MetaNetX MNXR101644

36. MAR07320, EC 3.2.1.113
   (alpha-D-mannosyl)5-beta-D-mannosyl-diacetylchitobiosyl-L-asparagine (protein) (C) + H2O → (alpha-D-mannosyl)4-beta-D-mannosyl-diacetylchitobiosyl-L-asparagine (protein) + mannose  (Golgi apparatus)
   Genes: MAN1A1 or MAN1C1 or MAN1B1 or MAN1A2
   MetaNetX MNXR101638

37. MAR07323, EC 2.4.1.101
   (alpha-D-mannosyl)4-beta-D-mannosyl-diacetylchitobiosyl-L-asparagine (protein) + UDP-N-acetylglucosamine → H+ + nm4masn + UDP  (Golgi apparatus)
   Genes: MGAT1
   MetaNetX MNXR101288

38. MAR07324, EC 3.2.1.114
   2 H2O + nm4masn → 2 mannose + nm2masn  (Golgi apparatus)
   Genes: MAN2A1 or MAN2A2
   MetaNetX MNXR101283

39. MAR07325, EC 2.4.1.143
   nm2masn + UDP-N-acetylglucosamine → H+ + n2m2masn + UDP  (Golgi apparatus)
   Genes: MGAT2
   MetaNetX MNXR101310

40. MAR07326, EC 2.4.1.144
   n2m2masn + UDP-N-acetylglucosamine → H+ + n2m2nmasn + UDP  (Golgi apparatus)
   Genes: MGAT3
   KEGG R05986; MetaNetX MNXR101293, MNXR109977

41. MAR07327, EC 2.4.1.145
   n2m2masn + UDP-N-acetylglucosamine → G00020 + H+ + UDP  (Golgi apparatus)
   Genes: MGAT4A or MGAT4B or MGAT4C
   KEGG R05987; MetaNetX MNXR109978

42. MAR07328, EC 2.4.1.155
   G00020 + UDP-N-acetylglucosamine → G00021 + H+ + UDP  (Golgi apparatus)
   Genes: MGAT5
   KEGG R05991; MetaNetX MNXR109982

43. MAR07329, EC 2.4.1.201
   G00021 + UDP-N-acetylglucosamine → G00022 + H+ + UDP  (Golgi apparatus)
   Genes: MGAT4C
   Evidence: PMID 10570912
   KEGG R05992; MetaNetX MNXR109983

44. MAR07332, EC 2.4.1.68
   GDP-L-fucose + n2m2masn → fn2m2masn + GDP + H+  (Golgi apparatus)
   Genes: FUT8
   MetaNetX MNXR99085

45. MAR07333, EC 2.4.1.38
   fn2m2masn + 2 UDP-galactose → 2 H+ + l2fn2m2masn + 2 UDP  (Golgi apparatus)
   Genes: B4GALT1 or B4GALT2 or B4GALT5 or B4GALT3
   MetaNetX MNXR99822

46. MAR07334, EC 2.4.99.1
   2 CMP-N-acetylneuraminate + l2fn2m2masn → 2 CMP + 2 H+ + PA6  (Golgi apparatus)
   Genes: ST6GAL1 or ST6GAL2
   MetaNetX MNXR104148 Closed in the default model.

47. MAR08693, EC 2.4.1.145
   n2m2masn + UDP-N-acetylglucosamine → H+ + n3m2masn + UDP  (Golgi apparatus)
   Genes: MGAT4A or MGAT4B or MGAT4C
   MetaNetX MNXR101292

48. MAR08694, EC 2.4.1.155
   n3m2masn + UDP-N-acetylglucosamine → H+ + n4m2masn + UDP  (Golgi apparatus)
   Genes: MGAT5
   MetaNetX MNXR101308

49. MAR08695
   n4m2masn + UDP-N-acetylglucosamine → H+ + n5m2masn + UDP  (Golgi apparatus)
   MetaNetX MNXR101304

50. MAR07313, EC 3.2.1.113
   (alpha-D-mannosyl)7-beta-D-mannosyl-diacetylchitobiosyl-L-asparagine, isoform A (protein) + H2O → (alpha-D-mannosyl)6-beta-D-mannosyl-diacetylchitobiosyl-L-asparagine (protein) (C) + mannose  (Golgi apparatus)
   Genes: MAN1A1 or MAN1C1 or MAN1B1 or MAN1A2
   MetaNetX MNXR101649

51. MAR07319, EC 3.2.1.113
   (alpha-D-mannosyl)6-beta-D-mannosyl-diacetylchitobiosyl-L-asparagine (protein) (C) + H2O → (alpha-D-mannosyl)5-beta-D-mannosyl-diacetylchitobiosyl-L-asparagine (protein) (C) + mannose  (Golgi apparatus)
   Genes: MAN1A1 or MAN1C1 or MAN1B1 or MAN1A2
   MetaNetX MNXR101645

52. MAR07302
   (alpha-D-Glucosyl)2-(alpha-D-mannosyl)8-beta-D-mannosyl-diacetylchitobiosyl-L-asparagine (protein) + 3 H2O → (alpha-D-mannosyl)7-beta-D-mannosyl-diacetylchitobiosyl-L-asparagine, isoform A (protein) + 2 glucose + mannose  (Golgi apparatus)
   MetaNetX MNXR97927 Closed in the default model.

53. MAR07303
   (alpha-D-Glucosyl)-(alpha-D-mannosyl)8-beta-D-mannosyl-diacetylchitobiosyl-L-asparagine (protein) + 2 H2O → (alpha-D-mannosyl)7-beta-D-mannosyl-diacetylchitobiosyl-L-asparagine, isoform A (protein) + glucose + mannose  (Golgi apparatus)
   MetaNetX MNXR97926 Closed in the default model.

54. MAR07304
   glucosyl-(alpha-D-mannosyl)7-beta-D-mannosyl-diacetylchitobiosyl-L-asparagine, isoform C (protein) + 2 H2O → (alpha-D-mannosyl)6-beta-D-mannosyl-diacetylchitobiosyl-L-asparagine (protein) (C) + glucose + mannose  (Golgi apparatus)
   MetaNetX MNXR97929 Closed in the default model.

55. MAR07305
   glucosyl-(alpha-D-mannosyl)7-beta-D-mannosyl-diacetylchitobiosyl-L-asparagine, isoform B (protein) + 2 H2O → (alpha-D-mannosyl)6-beta-D-mannosyl-diacetylchitobiosyl-L-asparagine (protein) (B2) + glucose + mannose  (Golgi apparatus)
   MetaNetX MNXR97930

56. MAR07317, EC 3.2.1.113
   (alpha-D-mannosyl)6-beta-D-mannosyl-diacetylchitobiosyl-L-asparagine (protein) (B2) + H2O → (alpha-D-mannosyl)5-beta-D-mannosyl-diacetylchitobiosyl-L-asparagine (protein) (B1) + mannose  (Golgi apparatus)
   Genes: MAN1A1 or MAN1C1 or MAN1B1 or MAN1A2
   MetaNetX MNXR101642

57. MAR07321, EC 3.2.1.113
   (alpha-D-mannosyl)5-beta-D-mannosyl-diacetylchitobiosyl-L-asparagine (protein) (B1) + H2O → (alpha-D-mannosyl)4-beta-D-mannosyl-diacetylchitobiosyl-L-asparagine (protein) + mannose  (Golgi apparatus)
   Genes: MAN1A1 or MAN1C1 or MAN1B1 or MAN1A2
   MetaNetX MNXR101639

58. MAR07318, EC 3.2.1.113
   (alpha-D-mannosyl)6-beta-D-mannosyl-diacetylchitobiosyl-L-asparagine (protein) (B2) + H2O → (alpha-D-mannosyl)5-beta-D-mannosyl-diacetylchitobiosyl-L-asparagine (protein) (B2) + mannose  (Golgi apparatus)
   Genes: MAN1A1 or MAN1C1 or MAN1B1 or MAN1A2
   MetaNetX MNXR101643

59. MAR07322, EC 3.2.1.113
   (alpha-D-mannosyl)5-beta-D-mannosyl-diacetylchitobiosyl-L-asparagine (protein) (B2) + H2O → (alpha-D-mannosyl)4-beta-D-mannosyl-diacetylchitobiosyl-L-asparagine (protein) + mannose  (Golgi apparatus)
   Genes: MAN1A1 or MAN1C1 or MAN1B1 or MAN1A2
   MetaNetX MNXR101640

60. MAR07306
   glucosyl-(alpha-D-mannosyl)6-beta-D-mannosyl-diacetylchitobiosyl-L-asparagine (protein) + 2 H2O → (alpha-D-mannosyl)5-beta-D-mannosyl-diacetylchitobiosyl-L-asparagine (protein) (B1) + glucose + mannose  (Golgi apparatus)
   MetaNetX MNXR97931

61. MAR07308, EC 3.2.1.113
   (alpha-D-mannosyl)8-beta-D-mannosyl-diacetylchitobiosyl-L-asparagine (protein) + H2O → (alpha-D-mannosyl)7-beta-D-mannosyl-diacetylchitobiosyl-L-asparagine, isoform A (protein) + mannose  (Golgi apparatus)
   Genes: MAN1A1 or MAN1C1 or MAN1B1 or MAN1A2
   MetaNetX MNXR101651

62. MAR07309, EC 3.2.1.113
   (alpha-D-mannosyl)8-beta-D-mannosyl-diacetylchitobiosyl-L-asparagine (protein) + H2O → (alpha-D-mannosyl)7-beta-D-mannosyl-diacetylchitobiosyl-L-asparagine, isoform C (protein) + mannose  (Golgi apparatus)
   Genes: MAN1A1 or MAN1C1 or MAN1B1 or MAN1A2
   MetaNetX MNXR101653

63. MAR07314, EC 3.2.1.113
   (alpha-D-mannosyl)7-beta-D-mannosyl-diacetylchitobiosyl-L-asparagine, isoform C (protein) + H2O → (alpha-D-mannosyl)6-beta-D-mannosyl-diacetylchitobiosyl-L-asparagine (protein) (C) + mannose  (Golgi apparatus)
   Genes: MAN1A1 or MAN1C1 or MAN1B1 or MAN1A2
   MetaNetX MNXR101650

64. MAR07311, EC 3.2.1.113
   (alpha-D-mannosyl)7-beta-D-mannosyl-diacetylchitobiosyl-L-asparagine, isoform B (protein) + H2O → (alpha-D-mannosyl)6-beta-D-mannosyl-diacetylchitobiosyl-L-asparagine (protein) (B1) + mannose  (Golgi apparatus)
   Genes: MAN1A1 or MAN1C1 or MAN1B1 or MAN1A2
   MetaNetX MNXR101647

65. MAR07316, EC 3.2.1.113
   (alpha-D-mannosyl)6-beta-D-mannosyl-diacetylchitobiosyl-L-asparagine (protein) (B1) + H2O → (alpha-D-mannosyl)5-beta-D-mannosyl-diacetylchitobiosyl-L-asparagine (protein) (B1) + mannose  (Golgi apparatus)
   Genes: MAN1A1 or MAN1C1 or MAN1B1 or MAN1A2
   MetaNetX MNXR101641

66. MAR07312, EC 3.2.1.113
   (alpha-D-mannosyl)7-beta-D-mannosyl-diacetylchitobiosyl-L-asparagine, isoform B (protein) + H2O → (alpha-D-mannosyl)6-beta-D-mannosyl-diacetylchitobiosyl-L-asparagine (protein) (B2) + mannose  (Golgi apparatus)
   Genes: MAN1A1 or MAN1C1 or MAN1B1 or MAN1A2
   MetaNetX MNXR101648

67. MAR07580, EC 3.2.1.51
   H2O + PA6 → 6-deoxy-L-galactose + de-Fuc form of PA6  (extracellular)
   Genes: FUCA2 or FUCA1
   MetaNetX MNXR99684

68. MAR07582, EC 3.2.1.51
   H2O + PA6 → 6-deoxy-L-galactose + de-Fuc form of PA6  (lysosome)
   Genes: FUCA2 or FUCA1
   MetaNetX MNXR99684

69. MAR07574, EC 3.5.1.26
   de-Fuc form of PA6 + H2O → [protein]-L-asparagine + de-Fuc form of PA6 (wo peptide linkage)  (lysosome)
   Genes: AGA
   MetaNetX MNXR100045

70. MAR07575, EC 3.2.1.96
   de-Fuc form of PA6 (wo peptide linkage) + H2O → de-Fuc, GlcNAc removed PA6 (wo peptide linkage) + N-acetylglucosamine  (lysosome)
   Genes: ENGASE
   MetaNetX MNXR97919

71. MAR07576, EC 3.4.16.5, 3.2.1.18, 3.2.1.23
   de-Fuc, GlcNAc removed PA6 (wo peptide linkage) + 2 H2O → l2n2m2mn + 2 N-acetylneuraminate  (lysosome)
   Genes: CTSA or NEU2 or NEU3 or GLB1 or NEU4 or NEU1
   MetaNetX MNXR104385

72. MAR07577, EC 3.1.6.4, 3.2.1.18, 3.2.1.23, 3.4.16.5
   2 H2O + l2n2m2mn → 2 galactose + n2m2mn  (lysosome)
   Genes: CTSA and GALNS and GLB1 and NEU1
   MetaNetX MNXR99944

73. MAR07578, EC 3.2.1.52
   2 H2O + n2m2mn → (alpha-D-mannosyl)2-beta-D-mannosyl-N-acetylglucosamine + 2 N-acetylglucosamine  (lysosome)
   Genes: HEXB or HEXD or HEXA
   MetaNetX MNXR95629

74. MAR07428, EC 3.2.1.24
   (alpha-D-mannosyl)2-beta-D-mannosyl-N-acetylglucosamine + 2 H2O → beta-1,4-mannose-N-acetylglucosamine + 2 mannose  (lysosome)
   Genes: MAN2B2 or MAN2B1 or MAN2C1
   MetaNetX MNXR96148

75. MAR07429, EC 3.2.1.25
   beta-1,4-mannose-N-acetylglucosamine + H2O → mannose + N-acetylglucosamine  (lysosome)
   Genes: MANBA
   MetaNetX MNXR96372

76. MAR07585, EC 3.5.1.26
   H2O + n2m2nmasn → [protein]-L-asparagine + n2m2nm  (lysosome)
   Genes: AGA
   MetaNetX MNXR100043

77. MAR07586
   H2O + n2m2nm → n2m2nmn + N-acetylglucosamine  (lysosome)
   Genes: ENGASE
   MetaNetX MNXR97920

78. MAR07587, EC 3.2.1.52
   3 H2O + n2m2nmn → (alpha-D-mannosyl)2-beta-D-mannosyl-N-acetylglucosamine + 3 N-acetylglucosamine  (lysosome)
   Genes: HEXB or HEXD or HEXA
   MetaNetX MNXR95627

79. MAR01532, EC 2.5.1.10
   PPi + trans,trans,cis-geranyl-geranyl-pp ⇌ dimethylallyl-PP + farnesyl-PP  (cytosol)
   Genes: GGPS1 or FDPS
   Evidence: PMID 9741684, 9054372
   MetaNetX MNXR103887

80. Farnesyltranstransferase (Trans, Trans, Cis-Geranylgeranyl Diphosphate-Generating), EC 6.3.2.17
   farnesyl-PP + isopentenyl-pPP → PPi + trans,trans,cis-geranyl-geranyl-pp  (cytosol)
   MetaNetX MNXR99666

81. MAR07254, EC 2.5.1.87
   16 isopentenyl-pPP + trans,trans,cis-geranyl-geranyl-pp → dehydrodolichol-diphosphate + 16 PPi  (cytosol)
   Genes: DHDDS
   KEGG R05556; MetaNetX MNXR100138, MNXR109678

82. MAR07258
   dehydrodolichol-diphosphate + H2O → dehydrodolichol-phosphate + H+ + Pi  (cytosol)
   MetaNetX MNXR97229

83. MAR07259
   dehydrodolichol-phosphate + H2O → dehydrodolichol + Pi  (cytosol)
   MetaNetX MNXR97232

84. MAR07260
   dehydrodolichol + H+ + NADPH → dolichol + NADP+  (cytosol)
   MetaNetX MNXR97235

Genes: GGPS1, FDPS, DHDDS, ALG10, DOLK, DPAGT1, ALG13, ALG14, ALG1, ALG2, ALG11, DPM1, DPM2, DPM3, ALG12, ALG3, ALG9, ALG5, ALG6, ALG8, ALG10B, RPN2, DAD1, STT3A, RPN1, DDOST, TUSC3, STT3B, MOGS, GANAB, MAN1A1, MAN1C1, MAN1B1, MAN1A2, MGAT1, MAN2A1, MAN2A2, MGAT2, MGAT3, MGAT4A, MGAT4B, MGAT4C, MGAT5, FUT8, B4GALT1, B4GALT2, B4GALT5, B4GALT3, ST6GAL1, ST6GAL2, MAN2B2, MAN2B1, MAN2C1, MANBA, AGA, ENGASE, CTSA, NEU2, NEU3, GLB1, NEU4, NEU1, GALNS, HEXB, HEXD, HEXA, FUCA2, FUCA1, DOLPP1